L-ornithine biosynthesis I in an organism or community that the file does not name
Subsystem of GCF_000203855.3_ASM20385v3_genomic (zimmmermann-kogadeeva-group/GEMsembler), a genome-scale metabolic model of an organism or community that the file does not name. It holds 4 reactions and 4 genes.

reaction | equation | compartment | EC | gene rule | PMID
rxn01637_c0: N2-Acetyl-L-ornithine:2-oxoglutarate aminotransferase | 2-Oxoglutarate + N-Acetylornithine <=> L-Glutamate + 2-Acetamido-5-oxopentanoate | cytosol | 2.6.1.11, 2.6.1.69 | NC_004567.2_479995_481110 | -
rxn00192_c0: Acetyl-CoA:L-glutamate N-acetyltransferase | Acetyl-CoA + L-Glutamate => H+ + CoA + N-Acetyl-L-glutamate | cytosol | 2.3.1.1 | NC_004567.2_478076_479227 | -
rxn01917_c0: ATP:N-acetyl-L-glutamate 5-phosphotransferase | ATP + N-Acetyl-L-glutamate <=> ADP + n-acetylglutamyl-phosphate | cytosol | 2.7.2.8 | NC_004567.2_479252_479971 | -
rxn02465_c0: N-acetyl-L-glutamate-5-semialdehyde:NADP+ 5-oxidoreductase (phosphrylating) | Phosphate + NADP + 2-Acetamido-5-oxopentanoate <=> H+ + NADPH + n-acetylglutamyl-phosphate | cytosol | 1.2.1.38 | NC_004567.2_476966_477988 | -